One subsystem of C_beijerinckii_791 (DriesClose/Validation-PaRMMoSaHN), a genome-scale metabolic model of an organism or community that the file does not name: 8 reactions and 9 genes.

reaction | equation | compartment | EC | gene rule | PMID
(S)-2-Methyl-3-oxopropanoyl-CoA:pyruvate carboxyltransferase | Pyruvate + D-methylmalonyl-CoA ⇌ Oxaloacetate + Propionyl-CoA | cytosol | 2.1.3.1 | HFBJIN_25400 | -
(S)-malate hydro-lyase (fumarate-forming) | L-Malate ⇌ H2O + Fumarate | cytosol | 4.2.1.2 | HFBJIN_12180 or HFBJIN_16740 or HFBJIN_16900 | -
fumarate reductase | Fumarate + Menaquinol 8 → Succinate + Menaquinone 8 | cytosol | 1.3.5.4 | HFBJIN_04425 and (HFBJIN_10700 or HFBJIN_10705) and HFBJIN_19330 and HFBJIN_21305 | -
fumarate reductase complex (i.e. FRD, involved in anaerobic respiration, repressed in aerobic respiration) | Succinate + Ubiquinone-8 → Fumarate + Ubiquinol-8 | cytosol | 1.3.5.1 | HFBJIN_04425 | -
fumarate reductase | Fumarate + 2-Demethylmenaquinol 8 → Succinate + 2-Demethylmenaquinone 8 | cytosol | 1.3.5.4 | HFBJIN_04425 and (HFBJIN_10700 or HFBJIN_10705) and HFBJIN_19330 and HFBJIN_21305 | -
Succinic dehydrogenase | Succinate + Ubiquinone-6 → Fumarate + Ubiquinol-6 | cytosol | 1.3.5.1 | HFBJIN_04425 | -
succinate dehydrogenase (menaquinol 7:0 proton) | Fumarate [cytosol] + mql7 [extracellular space] ⇌ Succinate [cytosol] + Menaquinone 7 [extracellular space] | several | 1.3.5.4 | HFBJIN_04425 and (HFBJIN_10700 or HFBJIN_10705) and HFBJIN_19330 and HFBJIN_21305 | -
succinate dehydrogenase (methylmenaquinol 7: 0proton) | Fumarate [cytosol] + methymenaquinol 7 [extracellular space] → Succinate [cytosol] + methylmenaquinone 7 [extracellular space] | several | 1.3.5.4 | HFBJIN_04425 and (HFBJIN_10700 or HFBJIN_10705) and HFBJIN_19330 and HFBJIN_21305 | -

Subsystem: pyruvate fermentation to propanoate I